Pathway: Teichoic acid biosynthesis - Elizabethkingia anophelis FMS-007
KEGG pathway emn00552
Organism: Elizabethkingia anophelis FMS-007 (Prokaryotes > Bacteria > Bacteroidota > Elizabethkingia)
Projected from a reference pathway through KEGG orthologs, so not all of it need apply to this organism.
Class: Metabolism > Glycan biosynthesis and metabolism

Teichoic acids (TAs) are a class of cell surface glycopolymers found in the cell wall of Gram-positive bacteria. They are anionic polymers consisting of glycerol phosphate (GroP) or ribitol phosphate (RboP) repeat units linked by phosphodiester bonds. There are two types of teichoic acids: wall teichoic acid (WTA), which is attached to peptidoglycan by a disaccharide linkage unit, and lipoteichoic acid (LTA), which is attached to the plasma membrane by the Glc-DAG anchor. The repat units of both WTA and LTA may further be modified by glycosyl residues and/or D-alanine esters, generating structural variations.

## Reactions
di-trans,poly-cis-Undecaprenyl diphosphate => di-trans,poly-cis-Undecaprenyl phosphate. di-trans,poly-cis-Undecaprenyl diphosphate + H2O <=> di-trans,poly-cis-Undecaprenyl phosphate + Orthophosphate (R05627, EC 3.6.1.27). Catalysed by undecaprenyl-diphosphatase: M876_08180; undecaprenyl-diphosphatase: M876_07910.
UDP-N-acetyl-D-glucosamine + di-trans,poly-cis-Undecaprenyl phosphate => N-Acetyl-alpha-D-glucosaminyl-diphospho-ditrans,octacis-undecaprenol. UDP-N-acetyl-D-glucosamine + di-trans,poly-cis-Undecaprenyl phosphate <=> N-Acetyl-alpha-D-glucosaminyl-diphospho-ditrans,octacis-undecaprenol + UMP (R12859, EC 2.7.8.33). Catalysed by UDP-GlcNAc:undecaprenyl-phosphate/decaprenyl-phosphate GlcNAc-1-phosphate transferase: M876_13840.
